A KEGG organism pathway
Organism: Pirellula sp. SH-Sr6A (Prokaryotes > Bacteria > Planctomycetota > Pirellula) (part 3 of 6)
Projected from a reference pathway through KEGG orthologs, so not all of it need apply to this organism.

[Reaction sequence 41 (genes listed for only part of it)]
* Alternative to steps 5-6: 7,8-Dihydroneopterin 3'-triphosphate <=> 7,8-Dihydroneopterin. 7,8-Dihydroneopterin 3'-triphosphate + 3 H2O <=> 7,8-Dihydroneopterin + 3 Orthophosphate (R04620, EC 3.1.3.1). Catalysed by alkaline phosphatase D: phoD (VN12_12795).
7) 7,8-Dihydroneopterin <=> 6-(Hydroxymethyl)-7,8-dihydropterin. Reaction R03504. No gene is listed for this step.
8) 6-(Hydroxymethyl)-7,8-dihydropterin <=> 6-Hydroxymethyl-7,8-dihydropterin diphosphate. ATP + 6-(Hydroxymethyl)-7,8-dihydropterin <=> AMP + 6-Hydroxymethyl-7,8-dihydropterin diphosphate (R03503, EC 2.7.6.3). Catalysed by 2-amino-4-hydroxy-6-hydroxymethyldihydropteridine diphosphokinase: folK (VN12_19050).
9) From the product of step 7: 6-(Hydroxymethyl)-7,8-dihydropterin <=> Dihydropteroate. 6-(Hydroxymethyl)-7,8-dihydropterin + 4-Aminobenzoate <=> Dihydropteroate + H2O (R03066, EC 2.5.1.15). Catalysed by dihydropteroate synthase: folP (VN12_21605).
10) From the product of step 8: 6-Hydroxymethyl-7,8-dihydropterin diphosphate <=> Dihydropteroate. 6-Hydroxymethyl-7,8-dihydropterin diphosphate + 4-Aminobenzoate <=> Diphosphate + Dihydropteroate (R03067, EC 2.5.1.15). Catalysed by dihydropteroate synthase: folP.
11) Dihydropteroate <=> Dihydrofolate. ATP + Dihydropteroate + L-Glutamate <=> ADP + Orthophosphate + Dihydrofolate (R02237, EC 6.3.2.12, 6.3.2.17). Catalysed by dihydrofolate synthase / folylpolyglutamate synthase: fgs (VN12_25640).
12) Dihydrofolate <=> Tetrahydrofolate. Tetrahydrofolate + NAD+ <=> Dihydrofolate + NADH + H+ (R00936, EC 1.5.1.3). Catalysed by dihydrofolate reductase: dfrA (VN12_10465). Alternatively: Tetrahydrofolate + NADP+ <=> Dihydrofolate + NADPH + H+ (R00939, EC 1.5.1.3). Catalysed by dihydrofolate reductase: dfrA.

[Reaction sequence 42 (genes listed for only part of it)]
1) UDP-N-acetyl-alpha-D-glucosamine <=> UDP-3-O-(3-hydroxytetradecanoyl)-N-acetylglucosamine. (3R)-3-Hydroxytetradecanoyl-[acyl-carrier protein] + UDP-N-acetyl-alpha-D-glucosamine <=> Acyl-carrier protein + UDP-3-O-(3-hydroxytetradecanoyl)-N-acetylglucosamine (R04567, EC 2.3.1.129). Catalysed by UDP-N-acetylglucosamine acyltransferase: lpxA_1 (VN12_10725), lpxA_2 (VN12_25045).
2) UDP-3-O-(3-hydroxytetradecanoyl)-N-acetylglucosamine <=> UDP-3-O-(3-hydroxytetradecanoyl)-D-glucosamine. UDP-3-O-(3-hydroxytetradecanoyl)-N-acetylglucosamine + H2O <=> UDP-3-O-(3-hydroxytetradecanoyl)-D-glucosamine + Acetate (R04587, EC 3.5.1.108). Catalysed by UDP-3-O-[3-hydroxymyristoyl] N-acetylglucosamine deacetylase: lpxC (VN12_10720).
3) UDP-3-O-(3-hydroxytetradecanoyl)-D-glucosamine <=> UDP-2,3-bis(3-hydroxytetradecanoyl)glucosamine. UDP-3-O-(3-hydroxytetradecanoyl)-D-glucosamine + (3R)-3-Hydroxytetradecanoyl-[acyl-carrier protein] <=> UDP-2,3-bis(3-hydroxytetradecanoyl)glucosamine + Acyl-carrier protein (R04550, EC 2.3.1.191). Catalysed by UDP-3-O-[3-hydroxymyristoyl] glucosamine N-acyltransferase: lpxD (VN12_22405).
4) UDP-2,3-bis(3-hydroxytetradecanoyl)glucosamine <=> Lipid X. UDP-2,3-bis(3-hydroxytetradecanoyl)glucosamine + H2O <=> UMP + Lipid X (R04549, EC 3.6.1.54). Catalysed by UDP-2,3-diacylglucosamine hydrolase: VN12_22400.
5) UDP-2,3-bis(3-hydroxytetradecanoyl)glucosamine + Lipid X <=> Lipid A disaccharide. UDP-2,3-bis(3-hydroxytetradecanoyl)glucosamine + Lipid X <=> UDP + Lipid A disaccharide (R04606, EC 2.4.1.182). Catalysed by lipid-A-disaccharide synthase: lpxB (VN12_22020).
6) Lipid A disaccharide <=> 2,3,2'3'-Tetrakis(3-hydroxytetradecanoyl)-D-glucosaminyl-1,6-beta-D-glucosamine 1,4'-bisphosphate. ATP + Lipid A disaccharide <=> ADP + 2,3,2'3'-Tetrakis(3-hydroxytetradecanoyl)-D-glucosaminyl-1,6-beta-D-glucosamine 1,4'-bisphosphate (R04657, EC 2.7.1.130). Catalysed by tetraacyldisaccharide 4'-kinase: lpxK (VN12_12845).
7) 2,3,2'3'-Tetrakis(3-hydroxytetradecanoyl)-D-glucosaminyl-1,6-beta-D-glucosamine 1,4'-bisphosphate <=> 3-Deoxy-D-manno-octulosonyl-lipid IV(A). 2,3,2'3'-Tetrakis(3-hydroxytetradecanoyl)-D-glucosaminyl-1,6-beta-D-glucosamine 1,4'-bisphosphate + CMP-3-deoxy-D-manno-octulosonate <=> 3-Deoxy-D-manno-octulosonyl-lipid IV(A) + CMP (R04658, EC 2.4.99.12). Catalysed by 3-deoxy-D-manno-octulosonic-acid transferase: waaA (VN12_18075).
8) 3-Deoxy-D-manno-octulosonyl-lipid IV(A) <=> KDO2-lipid IVA. 3-Deoxy-D-manno-octulosonyl-lipid IV(A) + CMP-3-deoxy-D-manno-octulosonate <=> KDO2-lipid IVA + CMP (R05074, EC 2.4.99.13). Catalysed by 3-deoxy-D-manno-octulosonic-acid transferase: waaA.
9) KDO2-lipid IVA <=> Lauroyl-KDO2-lipid IV(A). Dodecanoyl-[acyl-carrier protein] + KDO2-lipid IVA <=> Lauroyl-KDO2-lipid IV(A) + Acyl-carrier protein (R05146, EC 2.3.1.241). Catalysed by Kdo2-lipid IVA lauroyltransferase/acyltransferase: htrB (VN12_14455).
10) Lauroyl-KDO2-lipid IV(A) <=> KDO2-lipid A. Reaction R05075. No gene is listed for this step.

[Reaction sequence 43 (genes listed for only part of it)]
1) L-Glutamate <=> L-Glutamyl-tRNA(Glu). tRNA(Glu) + L-Glutamate + ATP <=> L-Glutamyl-tRNA(Glu) + Diphosphate + AMP (R05578, EC 6.1.1.17). Catalysed by glutamyl-tRNA synthetase: gltX (VN12_13570), gltX1 (VN12_20995).
2) L-Glutamyl-tRNA(Glu) <=> (S)-4-Amino-5-oxopentanoate. Reaction R04109 (hemA), as in step 1 of reaction sequence 8.
3) (S)-4-Amino-5-oxopentanoate <=> 5-Aminolevulinate. Reaction R02272 (kat, hemL), as in step 2 of reaction sequence 8.
4) 5-Aminolevulinate <=> Porphobilinogen. Reaction R00036 (hemB_1, hemB_2), as in step 3 of reaction sequence 8.
5) Porphobilinogen <=> Hydroxymethylbilane. Reaction R00084 (hemC), as in step 4 of reaction sequence 8.
6) Hydroxymethylbilane <=> Uroporphyrinogen III. Reaction R03165 (nasF), as in step 5 of reaction sequence 8.
7) Uroporphyrinogen III <=> Coproporphyrinogen III. Reaction R03197 (hemE), as in step 6 of reaction sequence 8.
8) Coproporphyrinogen III <=> Protoporphyrinogen IX. Reaction R03220 or R06895. No gene is listed for this step.
9) Protoporphyrinogen IX <=> Protoporphyrin. Protoporphyrinogen IX + 3 Oxygen <=> Protoporphyrin + 3 Hydrogen peroxide (R03222, EC 1.3.3.4). Catalysed by protoporphyrinogen/coproporphyrinogen III oxidase: hemY.
10) Protoporphyrin <=> Heme. Protoporphyrin + Fe2+ <=> Heme + 2 H+ (R00310, EC 4.98.1.1). Catalysed by protoporphyrin/coproporphyrin ferrochelatase: hemH.

[Reaction sequence 44 (genes listed for only part of it)]
1) GTP <=> 2,5-Diamino-6-(5-phospho-D-ribosylamino)pyrimidin-4(3H)-one. GTP + 4 H2O <=> Formate + 2,5-Diamino-6-(5-phospho-D-ribosylamino)pyrimidin-4(3H)-one + 2 Orthophosphate (R00425, EC 3.5.4.25). Catalysed by 3,4-dihydroxy 2-butanone 4-phosphate synthase / GTP cyclohydrolase II: ribBA (VN12_09070).
2) 2,5-Diamino-6-(5-phospho-D-ribosylamino)pyrimidin-4(3H)-one <=> 5-Amino-6-(5'-phosphoribosylamino)uracil. 2,5-Diamino-6-(5-phospho-D-ribosylamino)pyrimidin-4(3H)-one + H2O <=> 5-Amino-6-(5'-phosphoribosylamino)uracil + Ammonia (R03459, EC 3.5.4.26). Catalysed by diaminohydroxyphosphoribosylaminopyrimidine deaminase / 5-amino-6-(5-phosphoribosylamino)uracil reductase: ribD (VN12_02585).
3) 5-Amino-6-(5'-phosphoribosylamino)uracil <=> 5-Amino-6-(5'-phospho-D-ribitylamino)uracil. 5-Amino-6-(5'-phospho-D-ribitylamino)uracil + NADP+ <=> 5-Amino-6-(5'-phosphoribosylamino)uracil + NADPH + H+ (R03458, EC 1.1.1.193). Catalysed by diaminohydroxyphosphoribosylaminopyrimidine deaminase / 5-amino-6-(5-phosphoribosylamino)uracil reductase: ribD.
4) 5-Amino-6-(5'-phospho-D-ribitylamino)uracil <=> 5-Amino-6-(1-D-ribitylamino)uracil. Reaction R07280. No gene is listed for this step.
5) New starting compound: D-Ribulose 5-phosphate <=> L-3,4-Dihydroxybutan-2-one 4-phosphate. D-Ribulose 5-phosphate <=> L-3,4-Dihydroxybutan-2-one 4-phosphate + Formate (R07281, EC 4.1.99.12). Catalysed by 3,4-dihydroxy 2-butanone 4-phosphate synthase / GTP cyclohydrolase II: ribBA.
6) 5-Amino-6-(1-D-ribitylamino)uracil + L-3,4-Dihydroxybutan-2-one 4-phosphate <=> 6,7-Dimethyl-8-(D-ribityl)lumazine. 5-Amino-6-(1-D-ribitylamino)uracil + L-3,4-Dihydroxybutan-2-one 4-phosphate <=> 6,7-Dimethyl-8-(D-ribityl)lumazine + 2 H2O + Orthophosphate (R04457, EC 2.5.1.78). Catalysed by 6,7-dimethyl-8-ribityllumazine synthase: ribH (VN12_10800).
7) 6,7-Dimethyl-8-(D-ribityl)lumazine <=> Riboflavin. 2 6,7-Dimethyl-8-(D-ribityl)lumazine <=> Riboflavin + 5-Amino-6-(1-D-ribitylamino)uracil (R00066, EC 2.5.1.9). Catalysed by riboflavin synthase: ribE (VN12_22270).
8) Riboflavin <=> FMN. ATP + Riboflavin <=> ADP + FMN (R00549, EC 2.7.1.26). Catalysed by riboflavin kinase / FMN adenylyltransferase: ribF (VN12_07600).
9) FMN <=> FAD. ATP + FMN <=> Diphosphate + FAD (R00161, EC 2.7.7.2). Catalysed by riboflavin kinase / FMN adenylyltransferase: ribF.

[Reaction sequence 45 (genes listed for only part of it)]
1) L-Methionine <=> S-Adenosyl-L-methionine. Orthophosphate + Diphosphate + S-Adenosyl-L-methionine <=> ATP + L-Methionine + H2O (R00177, EC 2.5.1.6). Catalysed by S-adenosylmethionine synthetase: metK (VN12_03120).
2) S-Adenosyl-L-methionine <=> S-Adenosylmethioninamine. S-Adenosyl-L-methionine + H+ <=> S-Adenosylmethioninamine + CO2 (R00178, EC 4.1.1.50). Catalysed by S-adenosylmethionine decarboxylase: speH (VN12_23075).
3) S-Adenosylmethioninamine <=> 5'-Methylthioadenosine. S-Adenosylmethioninamine + Putrescine <=> 5'-Methylthioadenosine + Spermidine (R01920, EC 2.5.1.16). Catalysed by spermidine synthase: speE (VN12_23945).
4) 5'-Methylthioadenosine <=> 5-Methylthio-D-ribose. Reaction R01401. No gene is listed for this step.
5) 5-Methylthio-D-ribose <=> S-Methyl-5-thio-D-ribose 1-phosphate. Reaction R04143. No gene is listed for this step.
6) S-Methyl-5-thio-D-ribose 1-phosphate <=> S-Methyl-5-thio-D-ribulose 1-phosphate (R04420, EC 5.3.1.23). Catalysed by methylthioribose-1-phosphate isomerase: mtnA (VN12_13635).
7) S-Methyl-5-thio-D-ribulose 1-phosphate <=> 2,3-Diketo-5-methylthiopentyl-1-phosphate. S-Methyl-5-thio-D-ribulose 1-phosphate <=> 2,3-Diketo-5-methylthiopentyl-1-phosphate + H2O (R07392, EC 4.2.1.109). Catalysed by methylthioribulose-1-phosphate dehydratase: mtnB_2 (VN12_08945).
8) 2,3-Diketo-5-methylthiopentyl-1-phosphate <=> 2-Hydroxy-3-keto-5-methylthiopentenyl-1-phosphate. Reaction R07393. No gene is listed for this step.
9) 2-Hydroxy-3-keto-5-methylthiopentenyl-1-phosphate <=> 1,2-Dihydroxy-5-(methylthio)pent-1-en-3-one. 2-Hydroxy-3-keto-5-methylthiopentenyl-1-phosphate + H2O <=> 1,2-Dihydroxy-5-(methylthio)pent-1-en-3-one + Orthophosphate (R07394, EC 3.1.3.87). Catalysed by 2-hydroxy-3-keto-5-methylthiopentenyl-1-phosphate phosphatase: mtnX (VN12_10040).
* Alternative to steps 8-9: 2,3-Diketo-5-methylthiopentyl-1-phosphate <=> 1,2-Dihydroxy-5-(methylthio)pent-1-en-3-one. 2,3-Diketo-5-methylthiopentyl-1-phosphate + H2O <=> 1,2-Dihydroxy-5-(methylthio)pent-1-en-3-one + Orthophosphate (R07395, EC 3.1.3.77). Catalysed by enolase-phosphatase E1: VN12_05025.
10) 1,2-Dihydroxy-5-(methylthio)pent-1-en-3-one <=> 4-Methylthio-2-oxobutanoic acid. 1,2-Dihydroxy-5-(methylthio)pent-1-en-3-one + Oxygen <=> 4-Methylthio-2-oxobutanoic acid + Formate (R07364, EC 1.13.11.54). Catalysed by 1,2-dihydroxy-3-keto-5-methylthiopentene dioxygenase: mtnD_2 (VN12_23810).
11) 4-Methylthio-2-oxobutanoic acid => L-Methionine. Reaction R07396 or R12507. No gene is listed for this step.

[Reaction sequence 46 (genes listed for only part of it)]
1) Oxaloacetate <=> Phosphoenolpyruvate. GTP + Oxaloacetate <=> GDP + Phosphoenolpyruvate + CO2 (R00431, EC 4.1.1.32). Catalysed by phosphoenolpyruvate carboxykinase (GTP): pckG (VN12_07120). Alternatively: ITP + Oxaloacetate <=> IDP + Phosphoenolpyruvate + CO2 (R00726, EC 4.1.1.32). Catalysed by phosphoenolpyruvate carboxykinase (GTP): pckG.
2) Phosphoenolpyruvate <=> 2-Phospho-D-glycerate. Reaction R00658 (eno), as in step 9 of reaction sequence 6.
3) 2-Phospho-D-glycerate <=> 3-Phospho-D-glycerate. Reaction R01518 (VN12_22025, VN12_07940, VN12_21015), as in step 8 of reaction sequence 6.
4) 3-Phospho-D-glycerate <=> 3-Phospho-D-glyceroyl phosphate. Reaction R01512 (pgk), as in step 7 of reaction sequence 6.
5) 3-Phospho-D-glyceroyl phosphate <=> D-Glyceraldehyde 3-phosphate. Reaction R01061 (gapA), as in step 6 of reaction sequence 6.
6) D-Glyceraldehyde 3-phosphate <=> Glycerone phosphate. Reaction R01015 (tpiA), as in step 5 of reaction sequence 6.
7) Glycerone phosphate + D-Glyceraldehyde 3-phosphate <=> D-Fructose 1,6-bisphosphate. Reaction R01068 (fda), as in step 4 of reaction sequence 6.
8) D-Fructose 1,6-bisphosphate <=> D-Fructose 6-phosphate. Reaction R00762. No gene is listed for this step.

[Reaction sequence 47 (genes listed for only part of it)]
1) D-Glyceraldehyde 3-phosphate + Pyruvate <=> 1-Deoxy-D-xylulose 5-phosphate. Pyruvate + D-Glyceraldehyde 3-phosphate <=> 1-Deoxy-D-xylulose 5-phosphate + CO2 (R05636, EC 2.2.1.7). Catalysed by 1-deoxy-D-xylulose-5-phosphate synthase: dxs (VN12_18465).
2) 1-Deoxy-D-xylulose 5-phosphate <=> 2-C-Methyl-D-erythritol 4-phosphate. 2-C-Methyl-D-erythritol 4-phosphate + NADP+ <=> 1-Deoxy-D-xylulose 5-phosphate + NADPH + H+ (R05688, EC 1.1.1.267). Catalysed by 1-deoxy-D-xylulose-5-phosphate reductoisomerase: dxr (VN12_21710).
3) 2-C-Methyl-D-erythritol 4-phosphate <=> 4-(Cytidine 5'-diphospho)-2-C-methyl-D-erythritol. 2-C-Methyl-D-erythritol 4-phosphate + CTP <=> 4-(Cytidine 5'-diphospho)-2-C-methyl-D-erythritol + Diphosphate (R05633, EC 2.7.7.60). Catalysed by 2-C-methyl-D-erythritol 4-phosphate cytidylyltransferase: ispD (VN12_25895).
4) 4-(Cytidine 5'-diphospho)-2-C-methyl-D-erythritol <=> 2-Phospho-4-(cytidine 5'-diphospho)-2-C-methyl-D-erythritol. 4-(Cytidine 5'-diphospho)-2-C-methyl-D-erythritol + ATP <=> 2-Phospho-4-(cytidine 5'-diphospho)-2-C-methyl-D-erythritol + ADP (R05634, EC 2.7.1.148). Catalysed by 4-diphosphocytidyl-2-C-methyl-D-erythritol kinase: ispE (VN12_19305).
5) 2-Phospho-4-(cytidine 5'-diphospho)-2-C-methyl-D-erythritol <=> 2-C-Methyl-D-erythritol 2,4-cyclodiphosphate. 2-Phospho-4-(cytidine 5'-diphospho)-2-C-methyl-D-erythritol <=> 2-C-Methyl-D-erythritol 2,4-cyclodiphosphate + CMP (R05637, EC 4.6.1.12). Catalysed by 2-C-methyl-D-erythritol 2,4-cyclodiphosphate synthase: ispF (VN12_17790).
6) 2-C-Methyl-D-erythritol 2,4-cyclodiphosphate <=> 1-Hydroxy-2-methyl-2-butenyl 4-diphosphate. 2-C-Methyl-D-erythritol 2,4-cyclodiphosphate + 2 Reduced ferredoxin <=> 1-Hydroxy-2-methyl-2-butenyl 4-diphosphate + H2O + 2 Oxidized ferredoxin (R08689, EC 1.17.7.1). Catalysed by (E)-4-hydroxy-3-methylbut-2-enyl-diphosphate synthase: ispG (VN12_13130). Alternatively: 1-Hydroxy-2-methyl-2-butenyl 4-diphosphate + H2O + Oxidized flavodoxin <=> 2-C-Methyl-D-erythritol 2,4-cyclodiphosphate + Reduced flavodoxin (R10859, EC 1.17.7.3). Catalysed by (E)-4-hydroxy-3-methylbut-2-enyl-diphosphate synthase: ispG.
7) 1-Hydroxy-2-methyl-2-butenyl 4-diphosphate <=> Isopentenyl diphosphate. 1-Hydroxy-2-methyl-2-butenyl 4-diphosphate + 2 Reduced ferredoxin + 2 H+ <=> Isopentenyl diphosphate + 2 Oxidized ferredoxin + H2O (R05884, EC 1.17.7.4). Catalysed by 4-hydroxy-3-methylbut-2-en-1-yl diphosphate reductase: ispH (VN12_02795).
8) Isopentenyl diphosphate <=> Dimethylallyl diphosphate. Reaction R01123. No gene is listed for this step.

[Reaction sequence 48 (genes listed for only part of it)]
1) Malonyl-[acyl-carrier protein] <=> Malonyl-[acp] methyl ester. Reaction R09543. No gene is listed for this step.
2) Malonyl-[acp] methyl ester <=> 3-Ketoglutaryl-[acp] methyl ester. Malonyl-[acp] methyl ester + Malonyl-[acyl-carrier protein] <=> 3-Ketoglutaryl-[acp] methyl ester + CO2 + Acyl-carrier protein (R10115, EC 2.3.1.179). Catalysed by 3-oxoacyl-[acyl-carrier-protein] synthase II: fabF_1, fabF_2, fabF_3, fabF_4, fabF_5.
3) 3-Ketoglutaryl-[acp] methyl ester <=> 3-Hydroxyglutaryl-[acp] methyl ester. 3-Ketoglutaryl-[acp] methyl ester + NADPH + H+ <=> 3-Hydroxyglutaryl-[acp] methyl ester + NADP+ (R10116, EC 1.1.1.100). Catalysed by 3-oxoacyl-[acyl-carrier protein] reductase: fabG_3, fabG_4, fabG_5, fabG_6, fabG_7.
4) 3-Hydroxyglutaryl-[acp] methyl ester <=> Enoylglutaryl-[acp] methyl ester. 3-Hydroxyglutaryl-[acp] methyl ester <=> Enoylglutaryl-[acp] methyl ester + H2O (R10117, EC 4.2.1.59). Catalysed by 3-hydroxyacyl-[acyl-carrier-protein] dehydratase: fabZ_1, fabZ_2, fabZ_3, fabZ_4.
5) Enoylglutaryl-[acp] methyl ester <=> Glutaryl-[acp] methyl ester. Enoylglutaryl-[acp] methyl ester + NADPH + H+ <=> Glutaryl-[acp] methyl ester + NADP+ (R10118, EC 1.3.1.10). Catalysed by enoyl-[acyl-carrier protein] reductase I: fabI_1, fabI_2.
6) Glutaryl-[acp] methyl ester <=> 3-Ketopimeloyl-[acp] methyl ester. Glutaryl-[acp] methyl ester + Malonyl-[acyl-carrier protein] <=> 3-Ketopimeloyl-[acp] methyl ester + CO2 + Acyl-carrier protein (R10119, EC 2.3.1.179). Catalysed by 3-oxoacyl-[acyl-carrier-protein] synthase II: fabF_1, fabF_2, fabF_3, fabF_4, fabF_5.
7) 3-Ketopimeloyl-[acp] methyl ester <=> 3-Hydroxypimeloyl-[acp] methyl ester. 3-Ketopimeloyl-[acp] methyl ester + NADPH + H+ <=> 3-Hydroxypimeloyl-[acp] methyl ester + NADP+ (R10120, EC 1.1.1.100). Catalysed by 3-oxoacyl-[acyl-carrier protein] reductase: fabG_3, fabG_4, fabG_5, fabG_6, fabG_7.
8) 3-Hydroxypimeloyl-[acp] methyl ester <=> Enoylpimeloyl-[acp] methyl ester. 3-Hydroxypimeloyl-[acp] methyl ester <=> Enoylpimeloyl-[acp] methyl ester + H2O (R10121, EC 4.2.1.59). Catalysed by 3-hydroxyacyl-[acyl-carrier-protein] dehydratase: fabZ_1, fabZ_2, fabZ_3, fabZ_4.
9) Enoylpimeloyl-[acp] methyl ester <=> Pimeloyl-[acyl-carrier protein] methyl ester. Enoylpimeloyl-[acp] methyl ester + NADPH + H+ <=> Pimeloyl-[acyl-carrier protein] methyl ester + NADP+ (R10122, EC 1.3.1.10). Catalysed by enoyl-[acyl-carrier protein] reductase I: fabI_1, fabI_2.
10) Pimeloyl-[acyl-carrier protein] methyl ester <=> Pimeloyl-[acyl-carrier protein]. Reaction R09725. No gene is listed for this step.

[Reaction sequence 49]
1) L-Glutamine <=> Carbamoyl phosphate. 2 ATP + L-Glutamine + HCO3- + H2O <=> 2 ADP + Orthophosphate + L-Glutamate + Carbamoyl phosphate (R00575, EC 6.3.5.5). Catalysed by carbamoyl-phosphate synthase large subunit: carB (VN12_11310); carbamoyl-phosphate synthase small subunit: carA (VN12_01310).
2) Carbamoyl phosphate <=> N-Carbamoyl-L-aspartate. Carbamoyl phosphate + L-Aspartate <=> Orthophosphate + N-Carbamoyl-L-aspartate (R01397, EC 2.1.3.2). Catalysed by aspartate carbamoyltransferase catalytic subunit: pyrB (VN12_02385).
3) N-Carbamoyl-L-aspartate <=> (S)-Dihydroorotate. (S)-Dihydroorotate + H2O <=> N-Carbamoyl-L-aspartate (R01993, EC 3.5.2.3). Catalysed by dihydroorotase: pyrC (VN12_03815).
4) (S)-Dihydroorotate <=> Orotate. (S)-Dihydroorotate + NAD+ <=> Orotate + H+ + NADH (R01869, EC 1.3.1.14). Catalysed by dihydroorotate dehydrogenase electron transfer subunit: pyrK (VN12_12690); dihydroorotate dehydrogenase (NAD+) catalytic subunit: pyrD (VN12_11175).
5) Orotate + 5-Phospho-alpha-D-ribose 1-diphosphate <=> Orotidine 5'-phosphate. Orotidine 5'-phosphate + Diphosphate <=> Orotate + 5-Phospho-alpha-D-ribose 1-diphosphate (R01870, EC 2.4.2.10). Catalysed by orotate phosphoribosyltransferase: pyrE (VN12_14185).
6) Orotidine 5'-phosphate <=> UMP. Orotidine 5'-phosphate <=> UMP + CO2 (R00965, EC 4.1.1.23). Catalysed by orotidine-5'-phosphate decarboxylase: VN12_01580.

[Reaction sequence 50 (genes listed for only part of it)]
1) L-Aspartate <=> 4-Phospho-L-aspartate. Reaction R00480 (lysC), as in step 1 of reaction sequence 9.
2) 4-Phospho-L-aspartate <=> L-Aspartate 4-semialdehyde. Reaction R02291 (asd), as in step 2 of reaction sequence 9.
3) L-Aspartate 4-semialdehyde <=> L-Homoserine. L-Homoserine + NAD+ <=> L-Aspartate 4-semialdehyde + NADH + H+ (R01773, EC 1.1.1.3). Catalysed by homoserine dehydrogenase: hom (VN12_21010). Alternatively: L-Homoserine + NADP+ <=> L-Aspartate 4-semialdehyde + NADPH + H+ (R01775, EC 1.1.1.3). Catalysed by homoserine dehydrogenase: hom.
4) L-Homoserine <=> O-Succinyl-L-homoserine. Reaction R01777. No gene is listed for this step.
5) O-Succinyl-L-homoserine <=> L-Cystathionine. O-Succinyl-L-homoserine + L-Cysteine <=> L-Cystathionine + Succinate (R03260, EC 2.5.1.48). Catalysed by cystathionine gamma-synthase: mdeA (VN12_12685), metC_1 (VN12_17065).
6) From the product of step 3: L-Homoserine <=> O-Phospho-L-homoserine. Reaction R01771. No gene is listed for this step.
7) O-Phospho-L-homoserine <=> L-Cystathionine. Reaction R13363. No gene is listed for this step.
8) L-Cystathionine <=> L-Homocysteine. Reaction R01286. No gene is listed for this step.
9) L-Homocysteine <=> L-Methionine. 5-Methyltetrahydrofolate + L-Homocysteine <=> Tetrahydrofolate + L-Methionine (R00946, EC 2.1.1.13). Catalysed by 5-methyltetrahydrofolate--homocysteine methyltransferase: metH (VN12_00740).

[Reaction sequence 51 (genes listed for only part of it)]
1) L-Glutamate <=> N-Acetyl-L-glutamate. Acetyl-CoA + L-Glutamate <=> CoA + N-Acetyl-L-glutamate (R00259, EC 2.3.1.1). Catalysed by amino-acid N-acetyltransferase: argA (VN12_09345); glutamate N-acetyltransferase / amino-acid N-acetyltransferase: argJ (VN12_13260).
2) N-Acetyl-L-glutamate <=> N-Acetyl-L-glutamate 5-phosphate. ATP + N-Acetyl-L-glutamate <=> ADP + N-Acetyl-L-glutamate 5-phosphate (R02649, EC 2.7.2.8). Catalysed by acetylglutamate kinase: argB (VN12_03805).
3) N-Acetyl-L-glutamate 5-phosphate <=> N-Acetyl-L-glutamate 5-semialdehyde. N-Acetyl-L-glutamate 5-semialdehyde + Orthophosphate + NADP+ <=> N-Acetyl-L-glutamate 5-phosphate + NADPH + H+ (R03443, EC 1.2.1.38). Catalysed by N-acetyl-gamma-glutamyl-phosphate reductase: argC_1 (VN12_09525), argC_2 (VN12_17985).
4) N-Acetyl-L-glutamate 5-semialdehyde <=> N-Acetylornithine. Reaction R02283. No gene is listed for this step.
5) N-Acetylornithine + Carbamoyl phosphate <=> N-Acetyl-L-citrulline. Reaction R07245. No gene is listed for this step.
6) N-Acetyl-L-citrulline <=> L-Citrulline. N-Acetyl-L-citrulline + H2O <=> Acetate + L-Citrulline (R09107, EC 3.5.1.16). Catalysed by acetylornithine deacetylase: argE_1 (VN12_11015), argE_2 (VN12_11060).
7) L-Citrulline + L-Aspartate <=> N-(L-Arginino)succinate. Reaction R01954 (argG), as in step 2 of reaction sequence 34.
8) N-(L-Arginino)succinate <=> L-Arginine + Fumarate. Reaction R01086 (argH1), as in step 3 of reaction sequence 34.

[Reaction sequence 52 (genes listed for only part of it)]
1) UDP <=> dUDP. Reaction R02018 (nrdZ, nrdJ, nrdB), as in step 7 of reaction sequence 10.
2) dUDP <=> dUTP. Reaction R02331 (ndk), as in step 8 of reaction sequence 10.
3) dUTP <=> dUMP. Reaction R02100. No gene is listed for this step.
4) dUMP <=> dTMP. dUMP + 5,10-Methylenetetrahydrofolate <=> Dihydrofolate + dTMP (R02101, EC 2.1.1.45). Catalysed by thymidylate synthase: thyA (VN12_20125). Alternatively: 5,10-Methylenetetrahydrofolate + dUMP + NADPH + H+ <=> Tetrahydrofolate + dTMP + NADP+ (R06613, EC 2.1.1.148). Catalysed by thymidylate synthase (FAD): thyX (VN12_19670).
5) dTMP <=> dTDP. ATP + dTMP <=> ADP + dTDP (R02094, EC 2.7.4.9). Catalysed by dTMP kinase: tmk_1 (VN12_01530), tmk_2 (VN12_18590).
6) dTDP <=> dTTP. ATP + dTDP <=> ADP + dTTP (R02093, EC 2.7.4.6). Catalysed by nucleoside-diphosphate kinase: ndk.

[Reaction sequence 53 (genes listed for only part of it)]
1) Sulfur-carrier protein <=> Adenylyl-[sulfur-carrier protein]. Reaction R07459. No gene is listed for this step.
2) Adenylyl-[sulfur-carrier protein] <=> Thiocarboxy-[sulfur-carrier protein]. Reaction R07461. No gene is listed for this step.
3) New starting compound: Glycine <=> Iminoglycine. Glycine + Oxygen <=> Iminoglycine + Hydrogen peroxide (R07463, EC 1.4.3.19). Catalysed by glycine oxidase: hcnC (VN12_01120).
4) 1-Deoxy-D-xylulose 5-phosphate + Iminoglycine + Thiocarboxy-[sulfur-carrier protein] <=> 2-[(2R,5Z)-2-Carboxy-4-methylthiazol-5(2H)-ylidene]ethyl phosphate. 1-Deoxy-D-xylulose 5-phosphate + Iminoglycine + Thiocarboxy-[sulfur-carrier protein] <=> 2-[(2R,5Z)-2-Carboxy-4-methylthiazol-5(2H)-ylidene]ethyl phosphate + Sulfur-carrier protein + 2 H2O (R10247, EC 2.8.1.10). Catalysed by thiazole synthase: thiG (VN12_23615).
5) 2-[(2R,5Z)-2-Carboxy-4-methylthiazol-5(2H)-ylidene]ethyl phosphate <=> 2-(2-Carboxy-4-methylthiazol-5-yl)ethyl phosphate. Reaction R09977. No gene is listed for this step.
6) New starting compound: Aminoimidazole ribotide <=> 4-Amino-2-methyl-5-(phosphooxymethyl)pyrimidine. Aminoimidazole ribotide + S-Adenosyl-L-methionine <=> 4-Amino-2-methyl-5-(phosphooxymethyl)pyrimidine + 5'-Deoxyadenosine + L-Methionine + Formate + CO (R03472, EC 4.1.99.17). Catalysed by phosphomethylpyrimidine synthase: thiC (VN12_17205).
7) 4-Amino-2-methyl-5-(phosphooxymethyl)pyrimidine <=> 4-Amino-5-hydroxymethyl-2-methylpyrimidine diphosphate. ATP + 4-Amino-2-methyl-5-(phosphooxymethyl)pyrimidine <=> ADP + 4-Amino-5-hydroxymethyl-2-methylpyrimidine diphosphate (R04509, EC 2.7.4.7). Catalysed by hydroxymethylpyrimidine/phosphomethylpyrimidine kinase: thiD (VN12_01890).
8) 4-Amino-5-hydroxymethyl-2-methylpyrimidine diphosphate + 2-(2-Carboxy-4-methylthiazol-5-yl)ethyl phosphate <=> Thiamin monophosphate. 4-Amino-5-hydroxymethyl-2-methylpyrimidine diphosphate + 2-(2-Carboxy-4-methylthiazol-5-yl)ethyl phosphate <=> Thiamin monophosphate + Diphosphate + CO2 (R10712, EC 2.5.1.3). Catalysed by thiamine-phosphate pyrophosphorylase: thiE (VN12_11005).
9) Thiamin monophosphate <=> Thiamin diphosphate. ATP + Thiamin monophosphate <=> ADP + Thiamin diphosphate (R00617, EC 2.7.4.16). Catalysed by thiamine-monophosphate kinase: thiL (VN12_23665).

[Reaction sequence 54 (genes listed for only part of it)]
1) L-Glutamate <=> N-Acetyl-L-glutamate. Reaction R00259 (argA, argJ), as in step 1 of reaction sequence 51.
2) N-Acetyl-L-glutamate <=> N-Acetyl-L-glutamate 5-phosphate. Reaction R02649 (argB), as in step 2 of reaction sequence 51.
3) N-Acetyl-L-glutamate 5-phosphate <=> N-Acetyl-L-glutamate 5-semialdehyde. Reaction R03443 (argC_1, argC_2), as in step 3 of reaction sequence 51.
4) N-Acetyl-L-glutamate 5-semialdehyde <=> N-Acetylornithine. Reaction R02283. No gene is listed for this step.
5) N-Acetylornithine <=> L-Ornithine. N-Acetylornithine + H2O <=> Acetate + L-Ornithine (R00669, EC 3.5.1.16). Catalysed by acetylornithine deacetylase: argE_1, argE_2. Alternatively: N-Acetylornithine + L-Glutamate <=> L-Ornithine + N-Acetyl-L-glutamate (R02282, EC 2.3.1.35). Catalysed by glutamate N-acetyltransferase / amino-acid N-acetyltransferase: argJ.

[Reaction sequence 55 (genes listed for only part of it)]
1) Glycine <=> L-Serine. 5,10-Methylenetetrahydrofolate + Glycine + H2O <=> Tetrahydrofolate + L-Serine (R00945, EC 2.1.2.1). Catalysed by glycine hydroxymethyltransferase: glyA (VN12_00035).
2) L-Serine <=> Hydroxypyruvate. Reaction R00588. No gene is listed for this step.
3) Hydroxypyruvate <=> D-Glycerate. Reaction R01388. No gene is listed for this step.
4) D-Glycerate <=> 2-Phospho-D-glycerate. D-Glycerate + ATP <=> 2-Phospho-D-glycerate + ADP (R08572, EC 2.7.1.165). Catalysed by glycerate 2-kinase: ttuD (VN12_17225).
5) 2-Phospho-D-glycerate <=> Phosphoenolpyruvate. Reaction R00658 (eno), as in step 9 of reaction sequence 6.
6) Phosphoenolpyruvate <=> Oxaloacetate. Reaction R00345 (ppc), as in step 3 of reaction sequence 40.
7) Oxaloacetate <=> (S)-Malate. Reaction R00342 (mdh), as in step 10 of reaction sequence 2.
8) (S)-Malate <=> L-Malyl-CoA. Reaction R01256. No gene is listed for this step.
9) L-Malyl-CoA <=> Glyoxylate. Reaction R00473. No gene is listed for this step.
10) Glyoxylate <=> Glycine. Reaction R00588. No gene is listed for this step.

[Reaction sequence 56 (genes listed for only part of it)]
1) D-Gluconic acid <=> 2-Dehydro-3-deoxy-D-gluconate. Reaction R01538. No gene is listed for this step.
2) 2-Dehydro-3-deoxy-D-gluconate <=> 2-Dehydro-3-deoxy-6-phospho-D-gluconate. ATP + 2-Dehydro-3-deoxy-D-gluconate <=> ADP + 2-Dehydro-3-deoxy-6-phospho-D-gluconate (R01541, EC 2.7.1.45). Catalysed by 2-dehydro-3-deoxygluconokinase: kdgK_1 (VN12_06660), kdgK_2 (VN12_06715).
3) 2-Dehydro-3-deoxy-6-phospho-D-gluconate <=> D-Glyceraldehyde 3-phosphate + Pyruvate (R05605, EC 4.1.2.14). Catalysed by 2-dehydro-3-deoxyphosphogluconate aldolase / (4S)-4-hydroxy-2-oxoglutarate aldolase: kdgA (VN12_25690).
4) D-Glyceraldehyde 3-phosphate <=> 3-Phospho-D-glyceroyl phosphate. Reaction R01061 (gapA), as in step 6 of reaction sequence 6.
5) 3-Phospho-D-glyceroyl phosphate <=> 3-Phospho-D-glycerate. Reaction R01512 (pgk), as in step 7 of reaction sequence 6.

[Reaction sequence 57]
1) Chorismate <=> Prephenate (R01715, EC 5.4.99.5). Catalysed by chorismate mutase: aroH_1 (VN12_02475); chorismate mutase / prephenate dehydratase: pheA (VN12_21980).
2) Prephenate <=> Phenylpyruvate. Prephenate <=> Phenylpyruvate + H2O + CO2 (R01373, EC 4.2.1.51). Catalysed by chorismate mutase / prephenate dehydratase: pheA.
3) Phenylpyruvate <=> L-Phenylalanine. L-Phenylalanine + 2-Oxoglutarate <=> Phenylpyruvate + L-Glutamate (R00694, EC 2.6.1.1, 2.6.1.9). Catalysed by aspartate aminotransferase: aspC (VN12_22965); histidinol-phosphate aminotransferase: hisC.

[Reaction sequence 58 (genes listed for only part of it)]
1) L-Glutamate <=> 4-Aminobutanoate. Reaction R00261. No gene is listed for this step.
2) 4-Aminobutanoate <=> Succinate semialdehyde. 4-Aminobutanoate + 2-Oxoglutarate <=> Succinate semialdehyde + L-Glutamate (R01648, EC 2.6.1.19). Catalysed by 4-aminobutyrate aminotransferase / (S)-3-amino-2-methylpropionate transaminase / 5-aminovalerate transaminase: davT (VN12_18395).
3) Succinate semialdehyde <=> Succinate. Succinate semialdehyde + NAD+ + H2O <=> Succinate + NADH + H+ (R00713, EC 1.2.1.16). Catalysed by succinate-semialdehyde dehydrogenase / glutarate-semialdehyde dehydrogenase: gabD (VN12_00185). Alternatively: Succinate semialdehyde + NADP+ + H2O <=> Succinate + NADPH + H+ (R00714, EC 1.2.1.16, 1.2.1.79). Catalysed by succinate-semialdehyde dehydrogenase / glutarate-semialdehyde dehydrogenase: gabD.

[Reaction sequence 59]
1) Dimethylallyl diphosphate + Isopentenyl diphosphate <=> Geranyl diphosphate. Dimethylallyl diphosphate + Isopentenyl diphosphate <=> Diphosphate + Geranyl diphosphate (R01658, EC 2.5.1.1). Catalysed by geranylgeranyl diphosphate synthase, type II: VN12_18470.
2) Geranyl diphosphate + Isopentenyl diphosphate <=> trans,trans-Farnesyl diphosphate. Geranyl diphosphate + Isopentenyl diphosphate <=> Diphosphate + trans,trans-Farnesyl diphosphate (R02003, EC 2.5.1.10). Catalysed by geranylgeranyl diphosphate synthase, type II: VN12_18470.
3) trans,trans-Farnesyl diphosphate + Isopentenyl diphosphate <=> Geranylgeranyl diphosphate. trans,trans-Farnesyl diphosphate + Isopentenyl diphosphate <=> Diphosphate + Geranylgeranyl diphosphate (R02061, EC 2.5.1.29). Catalysed by geranylgeranyl diphosphate synthase, type II: VN12_18470.

[Reaction sequence 60 (genes listed for only part of it)]
1) Tetrahydrofolate <=> 5,10-Methylenetetrahydrofolate. Reaction R00945 (glyA), as in step 1 of reaction sequence 55.
2) 5,10-Methylenetetrahydrofolate <=> 5,10-Methenyltetrahydrofolate. 5,10-Methylenetetrahydrofolate + NADP+ <=> 5,10-Methenyltetrahydrofolate + NADPH (R01220, EC 1.5.1.5). Catalysed by methylenetetrahydrofolate/methylenetetrahydromethanopterin dehydrogenase (NADP+): mtdA (VN12_15785); methylenetetrahydrofolate dehydrogenase (NADP+) / methenyltetrahydrofolate cyclohydrolase: folD (VN12_21640).
3) 5,10-Methenyltetrahydrofolate <=> 10-Formyltetrahydrofolate. 5,10-Methenyltetrahydrofolate + H2O <=> 10-Formyltetrahydrofolate + H+ (R01655, EC 3.5.4.9). Catalysed by methylenetetrahydrofolate dehydrogenase (NADP+) / methenyltetrahydrofolate cyclohydrolase: folD.
4) 10-Formyltetrahydrofolate <=> Tetrahydrofolate. Reaction R00943. No gene is listed for this step.

[Reaction sequence 61 (genes listed for only part of it)]
1) Pyruvate <=> (R)-2-Methylmalate. Reaction R07399. No gene is listed for this step.

This pathway is Metabolic pathways - Pirellula sp. SH-Sr6A.
KEGG pathway pir01100
